SRR9205813.asm1 (Gibbons-Lab/2021_microbiome_course_data): Methionine Metabolism
Organism: an organism or community that the file does not name
26 reactions and 18 genes.
The model file names no subsystems; reactions are grouped by the subsystem or pathway that their identifiers have in BiGG, VMH, KEGG or MetaCyc, so a group may be only a fragment of its pathway.

reaction | equation | compartment | EC | gene rule | PMID
Acireductone dioxygenase | 1,2-Dihydroxy-5-(methylthio)pent-1-en-3-one + O2 -> 4-Methylthio-2-oxobutanoate + Formate + H+ | cytosol | 1.13.11.54 | - | -
Methionine transaminase | 4-Methylthio-2-oxobutanoate + L-Glutamate <-> 2-Oxoglutarate + H+ + L-Methionine | cytosol | 2.6.1.5, 2.6.1.57 | k141_21_17 | -
Methionine adenosyltransferase | ATP + H2O + L-Methionine -> S-Adenosyl-L-methionine + Phosphate + Diphosphate | cytosol | 2.5.1.6 | k141_23_18 | -
Homocysteine S-methyltransferase | S-Adenosyl-L-methionine + L-Homocysteine -> S-Adenosyl-L-homocysteine + H+ + L-Methionine | cytosol | 2.1.1.10 | k141_22_97 or k141_38_233 | -
S-adenosylhomocysteine nucleosidase | S-Adenosyl-L-homocysteine + H2O -> Adenine + S-Ribosyl-L-homocysteine | cytosol | 3.2.2.9 | k141_38_223 | -
Adenosylhomocysteinase | S-Adenosyl-L-homocysteine + H2O <-> Adenosine + L-Homocysteine | cytosol | 3.3.1.1 | k141_77_49 | -
Cystathionine beta synthase | L-Homocysteine + L-Serine -> L-Cystathionine + H2O | cytosol | 4.2.1.22 | k141_16_51 or k141_43_78 | -
Cystathionine g lyase | L-Cystathionine + H2O -> 2-Oxobutanoate + L-Cysteine + Ammonium | cytosol | 4.4.1.1 | k141_0_115 or k141_20_112 or k141_62_101 | -
Metb1 (rev) | O Acetyl L homoserine + L-Cysteine <-> Acetate + L-Cystathionine + H+ | cytosol | 2.5.1.48 | k141_0_115 | -
HCYSS2 | Acetate + H+ + L-Homocysteine + Sulfite + Oxidized thioredoxin -> O Acetyl L homoserine + Reduced thioredoxin + Thiosulfate | cytosol | - | k141_0_115 | -
O acetylhomoserine  thiol  lyase | O Acetyl L homoserine + Methanethiol -> Acetate + H+ + L-Methionine | cytosol | 2.5.1.49 | k141_0_115 or (k141_43_78 and k141_62_101) | -
Methionine g lyase | H2O + L-Methionine -> 2-Oxobutanoate + Methanethiol + Ammonium | cytosol | 4.4.1.11 | k141_0_115 or k141_62_101 | -
Methionine oxidation (spontaneous) | Hydrogen peroxide + L-Methionine -> H2O + L-Methionine Sulfoxide | cytosol | - | none (spontaneous) | -
L-methionine-S-oxide reductase | L-Methionine Sulfoxide + Reduced thioredoxin -> H2O + L-Methionine + Oxidized thioredoxin | cytosol | 1.8.4.13, 1.8.4.14 | k141_21_122 or k141_62_125 or (k141_21_122 and k141_62_125) or (k141_21_122 and k141_73_16) or (k141_22_122 and k141_62_125) or (k141_22_122 and k141_73_16) | -
Methionine oxidation 2 (spontaneous) | Hydrogen peroxide + L-Methionine -> H2O + L-methionine-R-sulfoxide | cytosol | - | none (spontaneous) | -
L-methionine-R-sulfoxide reductase | L-methionine-R-sulfoxide + Reduced thioredoxin -> H2O + L-Methionine + Oxidized thioredoxin | cytosol | 1.8.4.14 | k141_21_122 or k141_62_125 or (k141_21_122 and k141_62_125) or (k141_21_122 and k141_73_16) or (k141_22_122 and k141_62_125) or (k141_22_122 and k141_73_16) | -
MS_1 | L-Homocysteine + 5 Methyltetrahydropteroyltri L glutamate C25H36N8O12 <-> Tetrahydropteroyltri L glutamate C24H34N8O12 + L-Methionine | cytosol | - | k141_73_512 | -
O acetylhomoserine  thiol  lyase | O Acetyl L homoserine + Hydrogen sulfide -> Acetate + H+ + L-Homocysteine | cytosol | 2.5.1.49 | k141_0_115 or k141_62_101 | -
Methionine synthase | 5-Methyltetrahydrofolate + L-Homocysteine -> H+ + L-Methionine + 5,6,7,8-Tetrahydrofolate | cytosol | 2.1.1.13 | k141_22_97 | -
O succinylhomoserine lyase  H2S | Hydrogen sulfide + O-Succinyl-L-homoserine <-> L-Homocysteine + Succinate + H+ | cytosol | 2.5.1.-, 2.5.1.48 | k141_62_101 | -
O-succinylhomoserine lyase (H2S) | Hydrogen sulfide + O-Succinyl-L-homoserine <-> H+ + L-Homocysteine + Succinate | cytosol | 2.5.1.-, 2.5.1.48 | k141_0_115 | -
Cystathionine b-lyase | L-Cystathionine + H2O -> L-Homocysteine + Ammonium + Pyruvate | cytosol | 4.4.1.8 | k141_0_115 or k141_20_112 or k141_73_389 | -
O-succinylhomoserine lyase (L-cysteine) | L-Cysteine + O-Succinyl-L-homoserine -> L-Cystathionine + H+ + Succinate | cytosol | 2.5.1.48 | k141_0_115 or k141_62_101 | -
Homoserine O trans acetylase | Acetyl-CoA + L-Homoserine -> O Acetyl L homoserine + CoA | cytosol | 2.3.1.31 | k141_0_115 or k141_21_20 | -
Homoserine O-succinyltransferase | L-Homoserine + Succinyl-CoA -> CoA + O-Succinyl-L-homoserine | cytosol | 2.3.1.46 | k141_21_20 | -
O succinylhomoserine lyase  elimination   reversible | H2O + O-Succinyl-L-homoserine -> 2-Oxobutanoate + H+ + Ammonium + Succinate | cytosol | 2.5.1.48, 4.2.99.9 | k141_0_115 or k141_62_101 | -